Beta-alanine metabolism in Staphylococcus aureus M1015
Subsystem of AGORA2 Staphylococcus aureus M1015, a genome-scale metabolic model of Staphylococcus aureus M1015, version 2.01. It holds 4 reactions and 3 genes.

1. Aminobutyraldehyde Dehydrogenase, EC 1.2.1.-, 1.2.1.19, 1.2.1.3
   4-Aminobutanal + H2O + NAD+ => 4-Aminobutanoate + 2 H+ + NADH  (cytosol)
   Genes: U55_RS14360 or U55_RS14950

2. 4-Aminobutyraldehyde:nad[c]+ oxidoreductase, EC 1.2.1.3
   4-Aminobutanal + H2O + NADP+ <=> 4-Aminobutanoate + 2 H+ + NADPH  (cytosol)
   Genes: U55_RS14950 or U55_RS14360

3. Aspartate 1-Decarboxylase, EC 4.1.1.11, 4.1.1.15
   L-aspartate + H+ => beta-alanine + CO2  (cytosol)
   Genes: 1158709.3.2605.peg

4. Beta-Aminopropion Aldehyde:NAD+ Oxidoreductase
   beta-Aminopropion aldehyde + H2O + NAD+ => beta-alanine + 2 H+ + NADH  (cytosol)
   Genes: U55_RS14360 or U55_RS14950